Aminosugar metabolism in Escherichia coli P0304777 12
Subsystem of AGORA2 Escherichia coli P0304777 12, a genome-scale metabolic model of Escherichia coli P0304777 12, version 2.01. It holds 13 reactions and 14 genes.

1. N-Acetylneuraminate lyase, EC 4.1.3.3
   N-acetylneuraminate -> N-acetyl-D-mannosamine + Pyruvate  (cytosol)
   Genes: ECP030477712_RS17425

2. N-Acetyl-D-Mannosamine Kinase, EC 2.7.1.60
   N-acetyl-D-mannosamine + ATP -> N-acetyl-D-mannosamine 6-phosphate(2-) + ADP + H+  (cytosol)
   Genes: ECP030477712_RS17410

3. N-acetylmannosamine 6-phosphate epimerase, EC 5.1.3.9
   N-acetyl-D-mannosamine 6-phosphate(2-) <-> N-acetyl-D-glucosamine 6-phosphate(2-)  (cytosol)
   Genes: ECP030477712_RS17415

4. N-Acetylglucosamine-6-Phosphate Deacetylase, EC 3.5.1.25
   N-acetyl-D-glucosamine 6-phosphate(2-) + H2O -> Acetate + D-Glucosamine 6-phosphate  (cytosol)
   Genes: ECP030477712_RS03205

5. Glucosamine-6-Phosphate Deaminase, EC 3.5.99.6
   D-Glucosamine 6-phosphate + H2O -> D-Fructose 6-phosphate + Ammonium  (cytosol)
   Genes: ECP030477712_RS03210

6. Glutamine-Fructose-6-Phosphate Transaminase, EC 2.6.1.16
   D-Fructose 6-phosphate + L-glutamine -> D-Glucosamine 6-phosphate + L-glutamate  (cytosol)
   Genes: 1116173.3.4008.peg

7. UDP-N-acetyl-D-glucosamine 2-epimerase (Hydrolysis), EC 3.2.1.183, 5.1.3.14, 5.1.3.7
   H2O + UDP-N-acetyl-alpha-D-glucosamine(2-) <-> N-acetyl-D-mannosamine + H+ + UDP  (cytosol)
   Genes: ECP030477712_RS20415

8. UDP-N-Acetylglucosamine Diphosphorylase, EC 2.7.7.23
   N-Acetyl-D-glucosamine 1-phosphate + H+ + UTP -> Diphosphate + UDP-N-acetyl-alpha-D-glucosamine(2-)  (cytosol)
   Genes: 1116173.3.4009_5_4.peg

9. UDP-N-acetylglucosamine 2-epimerase, EC 5.1.3.14
   UDP-N-acetyl-alpha-D-glucosamine(2-) <-> UDP-N-acetyl-D-mannosamine  (cytosol)
   Genes: ECP030477712_RS20415

10. UDP-N-acetyl-D-mannosamine oxidoreductase, EC 1.1.1.336
   H2O + 2 NAD+ + UDP-N-acetyl-D-mannosamine -> 3 H+ + 2 NADH + UDP-N-acetyl-D-mannosaminouronate  (cytosol)
   Genes: ECP030477712_RS20420

11. UDP-N-Acetylglucosamine 4-Epimerase, EC 5.1.3.7
   UDP-N-acetyl-alpha-D-glucosamine(2-) <-> UDP-N-acetyl-D-galactosamine(2-)  (cytosol)
   Genes: ECP030477712_RS03625 or (ECP030477712_RS10820 or ECP030477712_RS10830 or ECP030477712_RS03625)

12. UDP-N-acetylglucosamine acyltransferase, EC 2.3.1.129
   (R)-3-Hydroxytetradecanoyl-[acyl-carrier protein] + UDP-N-acetyl-alpha-D-glucosamine(2-) <-> acyl carrier protein + UDP-3-O-(3-hydroxytetradecanoyl)-N-acetylglucosamine  (cytosol)
   Genes: ECP030477712_RS00910

13. UDP-N-acetylglucosamine 1-carboxyvinyltransferase (EC 2.5.1.7)
   Phosphoenolpyruvate + UDP-N-acetyl-alpha-D-glucosamine(2-) <-> phosphate + UDP-N-acetyl-3-O-(1-carboxyvinyl)-D-glucosamine  (cytosol)
   Genes: ECP030477712_RS17275

Genes: ECP030477712_RS17425, ECP030477712_RS03205, ECP030477712_RS17415, ECP030477712_RS17410, ECP030477712_RS03210, 1116173.3.4008.peg, ECP030477712_RS20420, ECP030477712_RS20415, ECP030477712_RS03625, ECP030477712_RS10820, ECP030477712_RS10830, ECP030477712_RS00910, ECP030477712_RS17275, 1116173.3.4009_5_4.peg